Pseudomonas putida KT2440 (brsynth/rptools): seed:Serine Biosynthesis/Glycerate3P to Serine
Organism: Pseudomonas putida KT2440
3 reactions and 3 genes.

- 2-oxoglutarate + O-phospho-L-serine <-> 3-phosphonooxypyruvate + L-glutamate in the cytoplasm. RB032AF38 (EC 2.6.1.52), encoded by SERC_PSEPK. Rhea 14329, 14330; KEGG R04173; MetaNetX MNXR103225.
- 3-phospho-D-glycerate + NAD(+) <-> H(+) + NADH + 3-phosphonooxypyruvate in the cytoplasm. RD7E92D69 (EC 1.1.1.95), encoded by Q88CM5_PSEPK. Rhea 12641, 12642; KEGG R01513; MetaNetX MNXR102527.
- H2O + O-phospho-L-serine -> L-serine + phosphate in the cytoplasm. RD5D4BE96 (EC 3.1.3.3), encoded by Q88DB8_PSEPK. Rhea 21208, 21209; KEGG R00582; MetaNetX MNXR103260.